model (mjenior/Klebsiella_2021): Pyruvate metabolism
Organism: Klebsiella pneumoniae subsp. pneumoniae MGH 78578
6 reactions and 19 genes.
The model file names no subsystems; reactions are grouped by the subsystem or pathway that their identifiers have in BiGG, VMH, KEGG or MetaCyc, so a group may be only a fragment of its pathway.

1. Acetate kinase (ACKr), EC 2.7.2.15, 2.7.2.1
   Acetate + ATP C10H12N5O13P3 ⇌ Acetyl phosphate + ADP C10H12N5O10P2  (cytosol)
   Genes: purT [KPN_02364] or ackA [KPN_02687] or tdcD [KPN_02293]

2. Phosphotransacetylase (PTAr), EC 2.3.1.8
   Acetyl-CoA + Phosphate ⇌ Acetyl phosphate + Coenzyme A  (cytosol)
   Genes: eutI [KPN_02792] or pta [KPN_02688]

3. Acetaldehyde dehydrogenase (acetylating) (ACALD), EC 1.2.1.10
   Acetaldehyde + Coenzyme A + Nicotinamide adenine dinucleotide ⇌ Acetyl-CoA + H+ + Nicotinamide adenine dinucleotide - reduced  (cytosol)
   Genes: adhE [KPN_02199] or mhpF [KPN_02118]

4. Alcohol dehydrogenase (ethanol) (ALCD2x), EC 1.1.1.71, 1.1.1.1
   Acetaldehyde + H+ + Nicotinamide adenine dinucleotide - reduced → Ethanol + Nicotinamide adenine dinucleotide  (cytosol)
   Genes: adhE [KPN_02199] or adhP [KPN_01853] or KPN_01952

5. Pyruvate formate lyase (PFL), EC 2.3.1.54
   Coenzyme A + Pyruvate → Acetyl-CoA + Formate  (cytosol)
   Genes: (yfiD [KPN_02902] and pflA [KPN_00930]) or (pflB [KPN_00931] and pflA [KPN_00930]) or (yfiD [KPN_02902] and pflA [KPN_00930] and pflB [KPN_00931])

6. Formate-hydrogen lyase (FHL)
   Formate + H+ → CO2 + Hydrogen  (cytosol)
   Genes: hycE [KPN_03058] and fdhF [KPN_04482] and hycF [KPN_03057] and hycB [KPN_03061] and hycC [KPN_03060] and hycG [KPN_03056] and hycD [KPN_03059]